One subsystem of Path2Models BMID000000141428, a genome-scale metabolic model of Bordetella pertussis (strain Tohama I / ATCC BAA-589 / NCTC 13251): 1 reaction.
The model assigns no subsystems; reactions are grouped by the KEGG pathway of their KEGG reaction, so a group may be only a fragment of its pathway. Arrows are two-way because the pipeline did not curate directions.

1. R06891, EC 1.1.1.-
   H(+) + NADH(2-) + 4'-hydroxyacetophenone <=> 4-(1-hydroxyethyl)phenol + NAD(+)  (intracellular)

Subsystem: Bisphenol degradation